Methane metabolism in Anaerostipes caccae (metagenomic species pangenome msp_0200)
Subsystem of Gut microbiome atlas model msp_0200, a genome-scale metabolic model of Anaerostipes caccae (metagenomic species pangenome msp_0200). It holds 8 reactions.
The model file names no subsystems; reactions are grouped by the subsystem or pathway that their identifiers have in BiGG, VMH, KEGG or MetaCyc, so a group may be only a fragment of its pathway.

1. rxn03644, EC 5.-.-.-
   D-arabino-6-Phospho-hex-3-ulose <=> D-fructose-6-phosphate  (cytosol)

2. ATP:D-fructose-6-phosphate 1-phosphotransferase (rxn00545), EC 2.7.1.11
   ATP + D-fructose-6-phosphate => ADP + D-fructose-1,6-bisphosphate  (cytosol)

3. D-Fructose-1,6-bisphosphate 1-phosphohydrolase (rxn00549), EC 3.1.3.11
   H2O + D-fructose-1,6-bisphosphate => Phosphate + H+ + D-fructose-6-phosphate  (cytosol)

4. D-Fructose-1,6-bisphosphate D-glyceraldehyde-3-phosphate-lyase (rxn00786), EC 4.1.2.13
   D-fructose-1,6-bisphosphate <=> Glycerone-phosphate + Glyceraldehyde3-phosphate  (cytosol)

5. S-(hydroxymethyl)glutathione dehydrogenase (rxn04792), EC 1.1.1.284
   NAD + S-(Hydroxymethyl)glutathione => NADH + H+ + S-Formylglutathione  (cytosol)

6. carbon-monoxide,water:ferredoxin oxidoreductase (rxn07189), EC 1.2.7.4
   H2O + CO + Oxidizedferredoxin <=> CO2 + 3 H+ + Reducedferredoxin  (cytosol)

7. rxn07849, EC 1.2.99.5
   H2O + Formylmethanofuran <=> Formate + Methanofuran  (cytosol)

8. Formate:NADP+ oxidoreductase (rxn00103), EC 1.2.1.43
   NADP + Formate => NADPH + CO2  (cytosol)